One subsystem of myb71 (jotech/gapseq), a genome-scale metabolic model of an organism or community that the file does not name: 10 reactions and 8 genes.

1. 10-Formyltetrahydrofolate:L-glutamate ligase (ADP-forming), EC 6.3.2.12
   ATP + L-Glutamate + 10-Formyltetrahydrofolate → Phosphate + H+ + ADP + 10-Formyl-THF-L-glutamate  (cytosol)
   Genes: MYb71_1_2649

2. 2-amino-4-hydroxy-6-hydroxymethyl-7,8-dihydropteridine:4-aminobenzoate 2-amino-4-hydroxydihydropteridine-6-methenyltransferase, EC 2.5.1.15
   ABEE + 6-hydroxymethyl dihydropterin → H2O + Dihydropteroate  (cytosol)
   Genes: MYb71_1_1403

3. 7,8-dihydropteroate:L-glutamate ligase (ADP-forming), EC 6.3.2.12
   ATP + L-Glutamate + Dihydropteroate → Phosphate + H+ + ADP + Dihydrofolate  (cytosol)
   Genes: MYb71_1_2649

4. 5,6,7,8-Tetrahydrofolate:NAD+ oxidoreductase, EC 1.5.1.3
   NAD + Tetrahydrofolate ⇌ H+ + NADH + Dihydrofolate  (cytosol)
   Genes: MYb71_1_1166 or MYb71_1_1716 or MYb71_1_2026 or MYb71_1_2083 or MYb71_1_2367 or MYb71_1_766

5. 5,6,7,8-Tetrahydrofolate:NADP+ oxidoreductase, EC 1.5.1.3
   NADP + Tetrahydrofolate ⇌ H+ + NADPH + Dihydrofolate  (cytosol)
   Genes: MYb71_1_1166 or MYb71_1_1716 or MYb71_1_2026 or MYb71_1_2083 or MYb71_1_2367 or MYb71_1_766

6. Dihydrofolate:NAD+ oxidoreductase, EC 1.5.1.3
   NAD + Dihydrofolate ⇌ H+ + NADH + Folate  (cytosol)
   Genes: MYb71_1_1166 or MYb71_1_1716 or MYb71_1_2026 or MYb71_1_2083 or MYb71_1_2367 or MYb71_1_766

7. Dihydrofolate:NADP+ oxidoreductase, EC 1.5.1.3
   H+ + NADPH + Folate → NADP + Dihydrofolate  (cytosol)
   Genes: MYb71_1_1166 or MYb71_1_1716 or MYb71_1_2026 or MYb71_1_2083 or MYb71_1_2367 or MYb71_1_766

8. 5,6,7,8-tetrahydrofolate:NADP+ oxidoreductase, EC 1.5.1.3
   2 H+ + 2 NADPH + Folate → 2 NADP + Tetrahydrofolate  (cytosol)
   Genes: MYb71_1_1166 or MYb71_1_1716 or MYb71_1_2026 or MYb71_1_2083 or MYb71_1_2367 or MYb71_1_766

9. 5,6,7,8-Tetrahydrofolate:NAD+ oxidoreductase, EC 1.5.1.3
   2 H+ + 2 NADH + Folate → 2 NAD + Tetrahydrofolate  (cytosol)
   Genes: MYb71_1_1166 or MYb71_1_1716 or MYb71_1_2026 or MYb71_1_2083 or MYb71_1_2367 or MYb71_1_766

10. 2-amino-4-hydroxy-6-hydroxymethyl-7,8-dihydropteridine-diphosphate:4-aminobenzoate 2-amino-4-hydroxydihydropteridine-6-methenyltransferase, EC 2.5.1.15
   ABEE + 2-Amino-4-hydroxy-6-hydroxymethyl-7-8-dihydropteridinediphosphate → PPi + H+ + Dihydropteroate  (cytosol)
   Genes: MYb71_1_1403

Genes: MYb71_1_1166, MYb71_1_1716, MYb71_1_2026, MYb71_1_2083, MYb71_1_2367, MYb71_1_766, MYb71_1_2649, MYb71_1_1403

Subsystem: tetrahydrofolate biosynthesis